SRR9220303.asm1 (Gibbons-Lab/2021_microbiome_course_data): Galactose metabolism
Organism: an organism or community that the file does not name
3 reactions and 2 genes.
The model file names no subsystems; reactions are grouped by the subsystem or pathway that their identifiers have in BiGG, VMH, KEGG or MetaCyc, so a group may be only a fragment of its pathway.

- D-Galactose 6-phosphate <=> D-Tagatose 6-phosphate in the cytosol. Galactose-6-phosphate isomerase, no gene assigned.
- Alpha-D-Galactose 1-phosphate + H+ + UTP <=> Diphosphate + UDPgalactose in the cytosol. Galactose 1 phosphate uridylyltransferase (EC 2.7.7.10, 2.7.7.64), encoded by k141_22_118.
- H2O + Raffinose => D-Galactose + Sucrose in the cytosol. Raffinose galactohydrolase (EC 3.2.1.22), encoded by k141_23_17.